One subsystem of GCA_003086375-draft (mjrimon/Sulfolobus-panGEM), a genome-scale metabolic model of an organism or community that the file does not name: 3 reactions and 4 genes.

1. L-Aspartate-4-semialdehyde:NADP+ oxidoreductase (phosphorylating), EC 1.2.1.11
   Phosphate + NADP + L-Aspartate4-semialdehyde ⇌ H+ + NADPH + 4-Phospho-L-aspartate  (cytosol)
   Genes: PVU69227.1

2. N-Succinyl-LL-2,6-diaminoheptanedioate amidohydrolase, EC 3.5.1.18
   H2O + N-Succinyl-L-2,6-diaminopimelate → Succinate + LL-2,6-Diaminopimelate  (cytosol)
   Genes: PVU70490.1 or PVU70497.1

3. N-Succinyl-L-2,6-diaminoheptanedioate:2-oxoglutarate amino-transferase, EC 2.6.1.17
   2-Oxoglutarate + N-Succinyl-L-2,6-diaminopimelate ⇌ L-Glutamate + N-Succinyl-L-2-amino-6-oxopimelate  (cytosol)
   Genes: PVU70544.1

Genes: PVU69227.1, PVU70490.1, PVU70497.1, PVU70544.1

Subsystem: L-lysine biosynthesis I